Pathway: Novobiocin biosynthesis - Corynebacterium pseudotuberculosis 48252
KEGG pathway cpse00401
Organism: Corynebacterium pseudotuberculosis 48252 (Prokaryotes > Bacteria > Actinomycetota > Corynebacterium)
Derived from the reference map by orthology, which does not show that the pathway is active here.
Class: Metabolism > Biosynthesis of other secondary metabolites

## Reactions
- L-Tyrosine <=> 3-(4-Hydroxyphenyl)pyruvate. L-Tyrosine + 2-Oxoglutarate <=> 3-(4-Hydroxyphenyl)pyruvate + L-Glutamate (R00734, EC 2.6.1.9). Catalysed by histidinol-phosphate aminotransferase: CPTA_00649, CPTA_01945, CPTA_02085.
- Prephenate => 3-(4-Hydroxyphenyl)pyruvate. Prephenate + NAD+ <=> 3-(4-Hydroxyphenyl)pyruvate + CO2 + NADH + H+ (R01728, EC 1.3.1.12). Catalysed by prephenate dehydrogenase: CPTA_00660.
